ecModel (SysBioChalmers/EnzymeConstrained_humanModels): genome-scale metabolic model of Homo sapiens
File ecModel.mat in the GitHub repository SysBioChalmers/EnzymeConstrained_humanModels.
Integrated from HMR2 and Recon3D

The model has 47512 reactions, 17314 metabolites and 3922 genes. Metabolites by compartment: cytosol 5371, extracellular 5084, boundary 1715, mitochondria 1563, endoplasmic reticulum 1474, peroxisome 755, lysosome 606, Golgi apparatus 488, nucleus 256, inner mitochondria 2.

Subsystems (reactions, genes):
- Transport reactions: 8210, 635
- Exchange/demand reactions: 3558, 22
- Reactions with no subsystem: 3247, 3247
- Leukotriene metabolism: 2107, 220
- Arachidonic acid metabolism: 1572, 132
- Estrogen metabolism: 1533, 81
- Fatty acid oxidation: 1451, 73
- Isolated: 1442, 1059
- Fatty acid activation (cytosolic): 1286, 17
- Phenylalanine, tyrosine and tryptophan biosynthesis: 1189, 219
- Fatty acid activation (endoplasmic reticular): 1094, 11
- Drug metabolism: 1076, 62
- Metabolism of xenobiotics by cytochrome P450: 912, 114
- Purine metabolism: 621, 146
- Retinol metabolism: 599, 140
- Nucleotide metabolism: 575, 173
- Glycerophospholipid metabolism: 562, 128
- Bile acid biosynthesis: 548, 107
- Vitamin E metabolism: 520, 58
- Peptide metabolism: 484, 0
- Carnitine shuttle (cytosolic): 444, 3
- Inositol phosphate metabolism: 440, 116
- Linoleate metabolism: 438, 70
- Acyl-CoA hydrolysis: 431, 9
- Carnitine shuttle (mitochondrial): 431, 8
- Glycerolipid metabolism: 424, 77
- Pyrimidine metabolism: 408, 77
- Prostaglandin biosynthesis: 401, 52
- Miscellaneous: 385, 103
- Keratan sulfate biosynthesis: 342, 23
- Beta oxidation of even-chain fatty acids (mitochondrial): 340, 13
- Steroid metabolism: 330, 109
- Sphingolipid metabolism: 328, 145
- Arginine and proline metabolism: 326, 63
- Protein degradation: 326, 22
- Carnitine shuttle (endoplasmic reticular): 311, 7
- Eicosanoid metabolism: 302, 49
- Formation and hydrolysis of cholesterol esters: 298, 3
- Omega-3 fatty acid metabolism: 274, 54
- N-glycan metabolism: 272, 80
- Lysine metabolism: 271, 61
- Tyrosine metabolism: 249, 62
- Keratan sulfate degradation: 221, 20
- Fatty acid biosynthesis: 216, 41
- Protein modification: 211, 235
- Glycosphingolipid metabolism: 210, 93
- Valine, leucine, and isoleucine metabolism: 199, 81
- Omega-6 fatty acid metabolism: 193, 41
- Glycolysis / Gluconeogenesis: 180, 84
- Tricarboxylic acid cycle and glyoxylate/dicarboxylate metabolism: 176, 54
- Acylglycerides metabolism: 176, 41
- Glycine, serine and threonine metabolism: 174, 58
- Glycosphingolipid biosynthesis-lacto and neolacto series: 161, 28
- Xenobiotics metabolism: 159, 33
- Chondroitin / heparan sulfate biosynthesis: 152, 46
- Cholesterol metabolism: 152, 33
- Cysteine and methionine metabolism: 149, 54
- Histidine metabolism: 147, 55
- Fatty acid biosynthesis (unsaturated): 144, 15
- Starch and sucrose metabolism: 143, 33
- Pyruvate metabolism: 141, 52
- Chondroitin sulfate degradation: 141, 24
- Propanoate metabolism: 131, 60
- Folate metabolism: 125, 31
- Androgen metabolism: 125, 28
- Nicotinate and nicotinamide metabolism: 123, 49
- Pentose phosphate pathway: 117, 31
- Serotonin and melatonin biosynthesis: 114, 57
- Alanine, aspartate and glutamate metabolism: 97, 40
- Ether lipid metabolism: 92, 51
- Fatty acid elongation (even-chain): 90, 15
- Glutathione metabolism: 88, 33
- Fructose and mannose metabolism: 83, 37
- Vitamin D metabolism: 81, 10
- Glycosphingolipid biosynthesis-ganglio series: 81, 33
- Oxidative phosphorylation: 79, 114
- Blood group biosynthesis: 78, 17
- Beta oxidation of even-chain fatty acids (peroxisomal): 74, 9
- Biopterin metabolism: 73, 12
- Galactose metabolism: 67, 30
- O-glycan metabolism: 67, 33
- Amino sugar and nucleotide sugar metabolism: 66, 33
- Beta oxidation of odd-chain fatty acids (mitochondrial): 64, 12
- Metabolism of other amino acids: 61, 30
- Pantothenate and CoA biosynthesis: 60, 16
- Glycosylphosphatidylinositol (GPI)-anchor biosynthesis: 59, 29
- Pool reactions: 59, 20
- Beta oxidation of unsaturated fatty acids (n-9) (peroxisomal): 58, 9
- Bile acid recycling: 57, 17
- Aminoacyl-tRNA biosynthesis: 57, 57
- Beta oxidation of phytanic acid (peroxisomal): 56, 24
- Tryptophan metabolism: 52, 24
- Phosphatidylinositol phosphate metabolism: 52, 27
- Fatty acid elongation (odd-chain): 52, 15
- R group synthesis: 50, 0
- Beta oxidation of unsaturated fatty acids (n-9) (mitochondrial): 48, 15
- Cholesterol biosynthesis 1 (Bloch pathway): 48, 21
- Beta-alanine metabolism: 47, 21
- Fatty acid biosynthesis (even-chain): 47, 5
- Beta oxidation of poly-unsaturated fatty acids (mitochondrial): 47, 12
- Beta oxidation of di-unsaturated fatty acids (n-6) (mitochondrial): 45, 18
- Porphyrin metabolism: 41, 22
- Beta oxidation of unsaturated fatty acids (n-7) (mitochondrial): 40, 15
- Heparan sulfate degradation: 39, 13
- Fatty acid desaturation (even-chain): 38, 6
- Butanoate metabolism: 36, 22
- Glucocorticoid biosynthesis: 36, 8
- Pentose and glucuronate interconversions: 32, 14
- C5-branched dibasic acid metabolism: 30, 3
- Nitrogen metabolism: 30, 14
- Beta oxidation of di-unsaturated fatty acids (n-6) (peroxisomal): 30, 12
- Cholesterol biosynthesis 3 (Kandustch-Russell pathway): 30, 9
- Vitamin A metabolism: 29, 18
- Fatty acid biosynthesis (odd-chain): 29, 1
- Protein assembly: 26, 2
- Ascorbate and aldarate metabolism: 26, 9
- Carnitine shuttle (peroxisomal): 22, 7
- Sulfur metabolism: 21, 11
- Terpenoid backbone biosynthesis: 21, 15
- Triacylglycerol synthesis: 21, 34
- Vitamin B6 metabolism: 20, 8
- Beta oxidation of branched-chain fatty acids (mitochondrial): 19, 10
- Glycosphingolipid biosynthesis-globo series: 19, 15
- Riboflavin metabolism: 17, 13
- Vitamin B12 metabolism: 16, 2
- Artificial: 16, 0
- ROS detoxification: 14, 5
- Biotin metabolism: 14, 3
- Phenylalanine metabolism: 13, 3
- Dietary fiber binding: 12, 0
- Lipoic acid metabolism: 12, 4
- Beta oxidation of unsaturated fatty acids (n-7) (peroxisomal): 12, 9
- Ubiquinone synthesis: 10, 3
- Thiamine metabolism: 9, 6
- Metabolism of Other Amino Acids: 8, 5
- Artificial reactions: 7, 0
- Heme degradation: 6, 4
- Fatty acid desaturation (odd-chain): 6, 2
- Vitamin C metabolism: 5, 3
- CoA synthesis: 4, 2
- Heme synthesis: 4, 2
- Cholesterol biosynthesis 2: 4, 3
- Alkaloids Biosynthesis: 3, 0
- Urea cycle: 3, 1
- Triglycerides formation: 3, 0
- Hippurate metabolism: 2, 0
- Vitamin B2 metabolism: 2, 2
- Beta oxidation of odd-chain fatty acids (peroxisomal): 1, 0
- CoA catabolism: 1, 0
- Glutamate metabolism: 1, 0